One subsystem of KB1 (AGStecher/OMM12-Resource), a genome-scale metabolic model of Enterococcus faecalis: 5 reactions and 4 genes.

1. L-Phenylalanine:2-oxoglutarate aminotransferase, EC 2.6.1.1, 2.6.1.57, 2.6.1.27
   2-Oxoglutarate + L-Phenylalanine <=> L-Glutamate + Phenylpyruvate  (cytosol)
   Genes: QQR11606_1 or QQR12316_1 or QQR12649_1

2. L-phenylalanine:pyruvate aminotransferase, EC 2.6.1.58
   Pyruvate + L-Phenylalanine <=> L-Alanine + Phenylpyruvate  (cytosol)

3. L-tyrosine:pyruvate aminotransferase, EC 2.6.1.58
   Pyruvate + L-Tyrosine <=> L-Alanine + p-hydroxyphenylpyruvate  (cytosol)

4. (S)-Lactate:NAD+ oxidoreductase, EC 1.1.1.27
   NAD + L-Lactate <=> H+ + Pyruvate + NADH  (cytosol)
   Genes: QQR13465_1

5. 3-Mercaptolactate:NAD+ oxidoreductase, EC 1.1.1.27
   NAD + 3-Mercaptolactate <=> H+ + NADH + Mercaptopyruvate  (cytosol)
   Genes: QQR13465_1

Genes: QQR11606_1, QQR12316_1, QQR12649_1, QQR13465_1

Subsystem: L-histidine degradation V